ecModel_batch (SysBioChalmers/EnzymeConstrained_humanModels), a genome-scale metabolic model of Homo sapiens: subsystems with one or two reactions

R group synthesis
1. R Group Artificial Flux (C16:1) (ARTFR12)
   H+ [mitochondria] + NADPH [mitochondria] + palmitoleoyl-CoA [cytosol] => NADP+ [mitochondria] + R Group 1 Coenzyme A [cytosol]

Beta oxidation of odd-chain fatty acids (peroxisomal)
1. HMR 3056 (HMR_3056)
   10 CoA + 10 H2O + 10 NAD+ + 10 O2 + tricosanoyl-CoA => 10 acetyl-CoA + 10 H+ + 10 H2O2 + 10 NADH + propanoyl-CoA  (peroxisome)

Glucocorticoid biosynthesis
1. (No1) (HMR_1996No1)
   cortisol [cytosol] + NADP+ [cytosol] + 0.001462 prot_P28845 [extracellular] => cortisone [cytosol] + H+ [cytosol] + NADPH [cytosol]
   Genes: HSD11B1

Heme synthesis
1. Protoporphyrinogen Oxidase, Mitochondrial (No1) (PPPGOmNo1)
   3 O2 [mitochondria] + 2 protoporphyrinogen IX [mitochondria] + 0.011111 prot_P50336 [extracellular] => 6 H2O [mitochondria] + 2 protoporphyrin [mitochondria]
   Genes: PPOX
2. Ferrochelatase, Mitochondrial (No1) (FCLTmNo1)
   Fe2+ [mitochondria] + protoporphyrin [mitochondria] + 0.0027778 prot_P22830 [extracellular] => 2 H+ [mitochondria] + heme [mitochondria]
   Genes: FECH

Triacylglycerol synthesis
1. Lipase (No1) (LPS3No1)
   1-acylglycerol-3P-LD-TG1 pool [cytosol] + H2O [cytosol] + 0.00024582 prot_Q99685 [extracellular] => glycerol [cytosol] + H+ [cytosol] + R Total 2 Position [cytosol]
   Genes: MGLL

Phenylalanine metabolism
1. Phenylalanine Transaminase, Mitochondrial (No1) (PHETA1mNo1)
   AKG [mitochondria] + phenylalanine [mitochondria] + 6.3131e-07 prot_P00505 [extracellular] => glutamate [mitochondria] + phenylpyruvate [mitochondria]
   Genes: GOT2
2. Phenylalanine Transaminase, Mitochondrial (reversible) (No1) (PHETA1m_REVNo1)
   glutamate [mitochondria] + phenylpyruvate [mitochondria] + 2.5253e-06 prot_P00505 [extracellular] => AKG [mitochondria] + phenylalanine [mitochondria]
   Genes: GOT2

Vitamin B2 metabolism
1. FAD Diphosphatase (No1) (FADDPleNo1)
   FAD + H2O + 4.2735e-07 prot_P22413 => AMP + 2 H+ + FMN  (extracellular)
   Genes: ENPP1

CoA synthesis
1. Phosphopantothenate-Cysteine Ligase (No1) (PPNCL3No1)
   ATP [cytosol] + cysteine [cytosol] + D-4-phosphopantothenate [cytosol] + 0.00049603 prot_Q9HAB8 [extracellular] => (R)-4-phosphopantothenoyl-cysteine [cytosol] + AMP [cytosol] + H+ [cytosol] + PPi [cytosol]
   Genes: PPCS